Pathway: Metabolic pathways - Ralstonia insidiosa (part 6 of 9)
KEGG pathway rin01100
Organism: Ralstonia insidiosa (Prokaryotes > Bacteria > Betaproteobacteria > Ralstonia)
Derived from the reference map by orthology, which does not show that the pathway is active here.

## Further reactions
2-Oxoglutarate <=> L-Glutamate. L-Glutamate + NADP+ + H2O <=> 2-Oxoglutarate + Ammonia + NADPH + H+ (R00248, EC 1.4.1.13, 1.4.1.3). Catalysed by glutamate dehydrogenase (NAD(P)+): ACS15_0483; glutamate synthase (NADPH) large chain: ACS15_3325; glutamate synthase (NADPH) small chain: gltD (ACS15_3324).
D-Erythrose 4-phosphate + Glycerone phosphate <=> Sedoheptulose 1,7-bisphosphate. Sedoheptulose 1,7-bisphosphate <=> Glycerone phosphate + D-Erythrose 4-phosphate (R01829, EC 4.1.2.13). Catalysed by fructose-bisphosphate aldolase, class II: fba.
5'-Methylthioadenosine <=> 5-Methylthio-D-ribose. 5'-Methylthioadenosine + H2O <=> Adenine + 5-Methylthio-D-ribose (R01401, EC 3.2.2.9). Catalysed by adenosylhomocysteine nucleosidase: mtnN (ACS15_5593).
5'-Methylthioadenosine <=> S-Methyl-5-thio-D-ribose 1-phosphate. 5'-Methylthioadenosine + Orthophosphate <=> Adenine + S-Methyl-5-thio-D-ribose 1-phosphate (R01402, EC 2.4.2.28). Catalysed by purine-nucleoside/S-methyl-5'-thioadenosine phosphorylase / adenosine deaminase: ACS15_1567.
4-Methylthio-2-oxobutanoic acid <=> L-Methionine. 4-Methylthio-2-oxobutanoic acid + L-Glutamate <=> L-Methionine + 2-Oxoglutarate (R07396, EC 2.6.1.57). Catalysed by aromatic-amino-acid transaminase: ACS15_2391, ACS15_4327.
Uroporphyrinogen III <=> Precorrin 2. 2 S-Adenosyl-L-methionine + Uroporphyrinogen III <=> 2 S-Adenosyl-L-homocysteine + Precorrin 2 (R03194, EC 2.1.1.107). Catalysed by uroporphyrin-III C-methyltransferase: cobA (ACS15_2664); uroporphyrinogen III methyltransferase / synthase: ACS15_2597.
Sirohydrochlorin <=> Cobalt-sirohydrochlorin. Sirohydrochlorin + Cobalt ion <=> Cobalt-sirohydrochlorin + 2 H+ (R05807, EC 4.99.1.3). Catalysed by sirohydrochlorin cobaltochelatase: ACS15_2659.
Geranylgeranyl diphosphate <=> Prephytoene diphosphate. 2 Geranylgeranyl diphosphate <=> Diphosphate + Prephytoene diphosphate (R02065, EC 2.5.1.32). Catalysed by 15-cis-phytoene synthase: hpnD (ACS15_1593).
Prephytoene diphosphate <=> 15-cis-Phytoene. Prephytoene diphosphate <=> Diphosphate + 15-cis-Phytoene (R04218, EC 2.5.1.32). Catalysed by 15-cis-phytoene synthase: hpnD.
trans-Anhydromevalonate 5-phosphate <=> Isopentenyl phosphate. trans-Anhydromevalonate 5-phosphate <=> Isopentenyl phosphate + CO2 (R12895, EC 4.1.1.126). Catalysed by flavin prenyltransferase: ACS15_3222, ACS15_5703.
Phosphoenolpyruvate <=> Pyruvate. ATP + Pyruvate <=> ADP + Phosphoenolpyruvate (R00200, EC 2.7.1.40). Catalysed by pyruvate kinase: ACS15_0610, ACS15_3580.
5-Methylphenazine-1-carboxylate <=> Pyocyanine. 5-Methylphenazine-1-carboxylate + NADH + Oxygen <=> Pyocyanine + NAD+ + CO2 + H2O (R11346, EC 1.14.13.218). Catalysed by 5-methylphenazine-1-carboxylate 1-monooxygenase: ACS15_0633.
5-Oxopentanoate <=> Glutarate. 5-Oxopentanoate + NAD+ + H2O <=> Glutarate + NADH + H+ (R02401, EC 1.2.1.20). Catalysed by succinate-semialdehyde dehydrogenase / glutarate-semialdehyde dehydrogenase: ACS15_0809, ACS15_3870, ACS15_3976.
Glutarate <=> Glutaryl-CoA. Glutarate + Succinyl-CoA <=> Glutaryl-CoA + Succinate (R13035, EC 2.8.3.-). Catalysed by glutaryl-CoA transferase: ACS15_0897.
Glutaryl-CoA <=> Crotonoyl-CoA. Glutaryl-CoA + Electron-transferring flavoprotein <=> Crotonoyl-CoA + Reduced electron-transferring flavoprotein + CO2 (R02488, EC 1.3.8.6). Catalysed by glutaryl-CoA dehydrogenase: ACS15_0858.
D-Lysine <=> 6-Amino-2-oxohexanoate (R13034). Catalysed by D-lysine oxidase: ACS15_5352.
Delta1-Piperideine-2-carboxylate <=> L-Pipecolate. L-Pipecolate + NADP+ <=> Delta1-Piperideine-2-carboxylate + NADPH + H+ (R02203, EC 1.5.1.1). Catalysed by 1-piperideine-2-carboxylate/1-pyrroline-2-carboxylate reductase [NAD(P)H]: ACS15_3655.
L-2-Aminoadipate 6-semialdehyde <=> L-2-Aminoadipate (R13037). Catalysed by L-aminoadipate-semialdehyde dehydrogenase: ACS15_5187.
L-2-Aminoadipate <=> 2-Oxoadipate. L-2-Aminoadipate + 2-Oxoglutarate <=> 2-Oxoadipate + L-Glutamate (R01939, EC 2.6.1.39). Catalysed by 2-aminoadipate transaminase: ACS15_0116, ACS15_2422, ACS15_5177.
2-Oxoadipate <=> (R)-2-Hydroxyglutarate. 2-Oxoadipate + Oxygen <=> (R)-2-Hydroxyglutarate + CO2 (R13011, EC 1.13.11.93). Catalysed by 2-oxoadipate dioxygenase/decarboxylase: ACS15_5176.
2-Phosphoglycolate <=> Glycolate. 2-Phosphoglycolate + H2O <=> Glycolate + Orthophosphate (R01334, EC 3.1.3.18). Catalysed by phosphoglycolate phosphatase: ACS15_2357, ACS15_3187.
Glycolate + Oxygen <=> Glyoxylate + Hydrogen peroxide (R00475, EC 1.1.3.15). Catalysed by glycolate dehydrogenase FAD-linked subunit: ACS15_2919; glycolate dehydrogenase FAD-binding subunit: ACS15_2921; glycolate dehydrogenase iron-sulfur subunit: ACS15_2922.
Glyoxylate + L-Glutamate <=> 2-Oxoglutarate + Glycine. Glycine + 2-Oxoglutarate <=> Glyoxylate + L-Glutamate (R00372, EC 2.6.1.-). Catalysed by 2-aminoadipate transaminase: ACS15_0116, ACS15_2422, ACS15_5177.
Glyoxylate <=> Glycine. L-Alanine + Glyoxylate <=> Pyruvate + Glycine (R00369, EC 2.6.1.-). Catalysed by 2-aminoadipate transaminase: ACS15_0116, ACS15_2422, ACS15_5177.
Hydroxypyruvate <=> D-Glycerate. D-Glycerate + NADP+ <=> Hydroxypyruvate + NADPH + H+ (R01392, EC 1.1.1.79, 1.1.1.81). Catalysed by glyoxylate/hydroxypyruvate/2-ketogluconate reductase: ACS15_2366; glyoxylate/hydroxypyruvate reductase: ACS15_0181, ACS15_4111.
Uridine <=> alpha-D-Ribose 1-phosphate. Uridine + Orthophosphate <=> Uracil + alpha-D-Ribose 1-phosphate (R01876, EC 2.4.2.2). Catalysed by purine/pyrimidine-nucleoside phosphorylase: ACS15_2851.
Demethylmenaquinol <=> Menaquinol. Demethylmenaquinol + S-Adenosyl-L-methionine <=> Menaquinol + S-Adenosyl-L-homocysteine (R09736, EC 2.1.1.163). Catalysed by demethylmenaquinone methyltransferase / 2-methoxy-6-polyprenyl-1,4-benzoquinol methylase: ACS15_0454.
trans-3-Hydroxycinnamate <=> trans-2,3-Dihydroxycinnamate. trans-3-Hydroxycinnamate + Oxygen + NADH + H+ <=> trans-2,3-Dihydroxycinnamate + H2O + NAD+ (R06787, EC 1.14.13.127). Catalysed by 3-(3-hydroxy-phenyl)propionate hydroxylase: ACS15_1388, ACS15_4654.
p-Tolualdehyde <=> Toluate. p-Tolualdehyde + NADP+ + H2O <=> Toluate + NADPH + H+ (R05289, EC 1.2.1.28). Catalysed by benzaldehyde dehydrogenase (NAD): ACS15_0985.
2-Methylbenzaldehyde <=> o-Toluate. 2-Methylbenzaldehyde + NADP+ + H2O <=> o-Toluate + NADPH + H+ (R05663, EC 1.2.1.28). Catalysed by benzaldehyde dehydrogenase (NAD): ACS15_0985.
3-Methylbenzaldehyde <=> m-Methylbenzoate. 3-Methylbenzaldehyde + NADP+ + H2O <=> m-Methylbenzoate + NADPH + H+ (R05664, EC 1.2.1.28). Catalysed by benzaldehyde dehydrogenase (NAD): ACS15_0985.
Oxaloacetate <=> L-Aspartate. L-Aspartate + 2-Oxoglutarate <=> Oxaloacetate + L-Glutamate (R00355, EC 2.6.1.1). Catalysed by aspartate aminotransferase: ACS15_0697, ACS15_5776; aspartate aminotransferase: ACS15_0804.
Pyruvate <=> L-Alanine. L-Alanine + 2-Oxoglutarate <=> Pyruvate + L-Glutamate (R00258, EC 2.6.1.2). Catalysed by alanine-synthesizing transaminase: ACS15_2042.
N-Acetyl-L-citrulline <=> L-Citrulline. N-Acetyl-L-citrulline + H2O <=> Acetate + L-Citrulline (R09107, EC 3.5.1.16). Catalysed by acetylornithine deacetylase: ACS15_1582, ACS15_3167.
Anthraniloyl-CoA <=> 2-Methylquinolin-4-ol. Anthraniloyl-CoA + 2 Malonyl-CoA <=> 2-Methylquinolin-4-ol + 3 CO2 + 3 CoA (R12049, EC 2.3.1.-). Catalysed by acyl carrier protein: ACS15_0423, acpP (ACS15_2346), ACS15_5264.
Indoleglycerol phosphate <=> Indole. Indoleglycerol phosphate <=> Indole + D-Glyceraldehyde 3-phosphate (R02340, EC 4.2.1.20). Catalysed by tryptophan synthase alpha chain: trpA; tryptophan synthase beta chain: trpB.
Acetate <=> Acetyl-CoA. ATP + Acetate + CoA <=> AMP + Diphosphate + Acetyl-CoA (R00235, EC 6.2.1.1). Catalysed by acetyl-CoA synthetase: acs (ACS15_1222), ACS15_4031, ACS15_5715.
L-Gulonate <=> L-Gulono-1,4-lactone. L-Gulono-1,4-lactone + H2O <=> L-Gulonate (R02933, EC 3.1.1.17). Catalysed by gluconolactonase: ACS15_1399, ACS15_5729, ACS15_5807.
5,10-Methylenetetrahydrofolate <=> 5-Methyltetrahydrofolate. 5-Methyltetrahydrofolate + NAD+ <=> 5,10-Methylenetetrahydrofolate + NADH + H+ (R07168, EC 1.5.1.54). Catalysed by methylenetetrahydrofolate reductase (NADH): metF (ACS15_3798).
2-Dehydro-3-deoxy-D-gluconate <=> 2-Dehydro-3-deoxy-6-phospho-D-gluconate. ATP + 2-Dehydro-3-deoxy-D-gluconate <=> ADP + 2-Dehydro-3-deoxy-6-phospho-D-gluconate (R01541, EC 2.7.1.45). Catalysed by 2-dehydro-3-deoxygluconokinase: ACS15_4122.
Thiamin monophosphate <=> Thiamine. Thiamin monophosphate + H2O <=> Thiamine + Orthophosphate (R02135, EC 3.1.3.1, 3.1.3.100). Catalysed by alkaline phosphatase: ACS15_1805, ACS15_3792, ACS15_3793; ribosome biogenesis GTPase / thiamine phosphate phosphatase: rsgA (ACS15_2464).
UDP-N-acetyl-alpha-D-glucosamine <=> UDP-2-acetamido-2,6-dideoxy-beta-L-arabino-hexos-4-ulose. UDP-N-acetyl-alpha-D-glucosamine <=> UDP-2-acetamido-2,6-dideoxy-beta-L-arabino-hexos-4-ulose + H2O (R09697, EC 4.2.1.115). Catalysed by UDP-N-acetylglucosamine 4,6-dehydratase: capD (ACS15_0764).
2-trans,6-trans-Farnesal <=> Farnesoic acid. 2-trans,6-trans-Farnesal + NAD+ + H2O <=> Farnesoic acid + NADH + H+ (R08146, EC 1.2.1.3). Catalysed by aldehyde dehydrogenase (NAD+): ACS15_1782, ACS15_2593.
Nicotinate <=> 6-Hydroxynicotinate. Nicotinate + H2O + 2 Ferricytochrome <=> 6-Hydroxynicotinate + 2 Ferrocytochrome + 2 H+ (R09473, EC 1.17.2.1). Catalysed by nicotinate dehydrogenase subunit A: nicA (ACS15_2998); nicotinate dehydrogenase subunit B: ACS15_2999.
1-alpha-D-[(1->4)-alpha-D-Glucosyl](n-1)-alpha-D-glucopyranoside <=> alpha,alpha-Trehalose. 1-alpha-D-[(1->4)-alpha-D-Glucosyl](n-1)-alpha-D-glucopyranoside + H2O <=> alpha,alpha-Trehalose + Maltodextrin (R11256, EC 3.2.1.141). Catalysed by maltooligosyltrehalose trehalohydrolase: treZ (ACS15_5652).
L-Threonine <=> 2-Oxobutanoate. L-Threonine <=> 2-Oxobutanoate + Ammonia (R00996, EC 4.3.1.19). Catalysed by threonine dehydratase: ilvA (ACS15_0443), ACS15_2456; L-serine/L-threonine ammonia-lyase: ACS15_1308.
S-Adenosyl-L-homocysteine <=> S-Ribosyl-L-homocysteine. S-Adenosyl-L-homocysteine + H2O <=> S-Ribosyl-L-homocysteine + Adenine (R00194, EC 3.2.2.9). Catalysed by adenosylhomocysteine nucleosidase: mtnN.
7,8-Dihydroneopterin 3'-triphosphate <=> 6-Pyruvoyltetrahydropterin. 7,8-Dihydroneopterin 3'-triphosphate <=> 6-Pyruvoyltetrahydropterin + Triphosphate (R04286, EC 4.2.3.12). Catalysed by 6-pyruvoyltetrahydropterin/6-carboxytetrahydropterin synthase: queD.
L-Serine <=> O-Acetyl-L-serine. L-Serine + Acetyl-CoA <=> O-Acetyl-L-serine + CoA (R00586, EC 2.3.1.30). Catalysed by serine O-acetyltransferase: cysE (ACS15_2237), ACS15_4989.
(2R)-O-Phospho-3-sulfolactate <=> (2R)-3-Sulfolactate. (2R)-O-Phospho-3-sulfolactate + H2O <=> (2R)-3-Sulfolactate + Orthophosphate (R05789, EC 3.1.3.71). Catalysed by 2-phosphosulfolactate phosphatase: ACS15_2099.
(2R)-3-Sulfolactate <=> 3-Sulfopyruvate. (2R)-3-Sulfolactate + NAD+ <=> 3-Sulfopyruvate + NADH + H+ (R07136, EC 1.1.1.37). Catalysed by malate dehydrogenase: mdh.
L-Arginine <=> L-Ornithine + Urea. L-Arginine + H2O <=> L-Ornithine + Urea (R00551, EC 3.5.3.1). Catalysed by arginase: ACS15_0075.
Propanoyl-CoA <=> Propenoyl-CoA. Electron-transferring flavoprotein + Propanoyl-CoA <=> Reduced electron-transferring flavoprotein + Propenoyl-CoA (R04432, EC 1.3.8.1). Catalysed by butyryl-CoA dehydrogenase: ACS15_0192.
3-Oxopropanoate <=> Acetyl-CoA. 3-Oxopropanoate + CoA + NAD+ <=> Acetyl-CoA + CO2 + NADH + H+ (R00705, EC 1.2.1.18, 1.2.1.27). Catalysed by malonate-semialdehyde dehydrogenase (acetylating) / methylmalonate-semialdehyde dehydrogenase: ACS15_4219, ACS15_5716.
3-Oxopropanoate <=> Acetyl-CoA. 3-Oxopropanoate + CoA + NADP+ <=> Acetyl-CoA + CO2 + NADPH + H+ (R00706, EC 1.2.1.18). Catalysed by malonate-semialdehyde dehydrogenase (acetylating) / methylmalonate-semialdehyde dehydrogenase: ACS15_4219, ACS15_5716.
UDP-glucose <=> Amylose. UDP-glucose + Amylose <=> UDP + Amylose (R00292, EC 2.4.1.11). Catalysed by glycogen synthase: ACS15_2520.
L-Serine <=> Pyruvate. L-Serine <=> Pyruvate + Ammonia (R00220, EC 4.3.1.17, 4.3.1.19). Catalysed by L-serine dehydratase: ACS15_3592; threonine dehydratase: ilvA, ACS15_2456; L-serine/L-threonine ammonia-lyase: ACS15_1308.
3-Aminopropanal <=> beta-Alanine. 3-Aminopropanal + NAD+ + H2O <=> beta-Alanine + NADH + H+ (R00904, EC 1.2.1.3). Catalysed by aldehyde dehydrogenase (NAD+): ACS15_1782, ACS15_2593.
8-Amino-7-(carboxyamino)nonanoate <=> Dethiobiotin. 8-Amino-7-(carboxyamino)nonanoate + ATP <=> Dethiobiotin + ADP + Orthophosphate (R12934, EC 6.3.3.3). Catalysed by dethiobiotin synthetase: bioD.
1D-myo-Inositol 3-phosphate <=> myo-Inositol. 1D-myo-Inositol 3-phosphate + H2O <=> myo-Inositol + Orthophosphate (R01187, EC 3.1.3.25). Catalysed by myo-inositol-1(or 4)-monophosphatase: ACS15_2239.
N4-Acetylaminobutanal <=> 4-Acetamidobutanoate. N4-Acetylaminobutanal + NAD+ + H2O <=> 4-Acetamidobutanoate + NADH + H+ (R05050, EC 1.2.1.3). Catalysed by aldehyde dehydrogenase (NAD+): ACS15_1782, ACS15_2593.
(S)-Malate <=> Pyruvate + CO2. (S)-Malate + NADP+ <=> Pyruvate + CO2 + NADPH + H+ (R00216, EC 1.1.1.40). Catalysed by malate dehydrogenase (oxaloacetate-decarboxylating)(NADP+): ACS15_1050, ACS15_3051.
1-Acyl-sn-glycerol 3-phosphate <=> Phosphatidate. Phosphatidate + CoA <=> 1-Acyl-sn-glycerol 3-phosphate + Acyl-CoA (R02241, EC 2.3.1.51). Catalysed by 1-acyl-sn-glycerol-3-phosphate acyltransferase: ACS15_0532, ACS15_0749.
2,5-Dioxopentanoate <=> 2-Oxoglutarate. 2,5-Dioxopentanoate + NADP+ + H2O <=> 2-Oxoglutarate + NADPH + H+ (R00264, EC 1.2.1.26, 1.2.1.3). Catalysed by aldehyde dehydrogenase (NAD+): ACS15_1782, ACS15_2593; 2,5-dioxopentanoate dehydrogenase: ACS15_4456.
D-glycero-alpha-D-manno-Heptose 1,7-bisphosphate <=> D-glycero-alpha-D-manno-Heptose 1-phosphate. D-glycero-alpha-D-manno-Heptose 1,7-bisphosphate + H2O <=> D-glycero-alpha-D-manno-Heptose 1-phosphate + Orthophosphate (R09771, EC 3.1.3.83). Catalysed by D-glycero-D-manno-heptose 1,7-bisphosphate phosphatase: ACS15_0533.
Prephenate <=> 3-(4-Hydroxyphenyl)pyruvate. Prephenate + NAD+ <=> 3-(4-Hydroxyphenyl)pyruvate + CO2 + NADH + H+ (R01728, EC 1.3.1.12). Catalysed by prephenate dehydrogenase: ACS15_2502.
Prephenate <=> L-Arogenate. Oxaloacetate + L-Arogenate <=> L-Aspartate + Prephenate (R01731, EC 2.6.1.57). Catalysed by aromatic-amino-acid transaminase: ACS15_2391, ACS15_4327.
Benzaldehyde <=> Benzoate. Benzaldehyde + NAD+ + H2O <=> Benzoate + NADH + H+ (R01419, EC 1.2.1.28). Catalysed by benzaldehyde dehydrogenase (NAD): ACS15_0985.
L-Arogenate <=> L-Phenylalanine. L-Arogenate <=> L-Phenylalanine + H2O + CO2 (R00691, EC 4.2.1.51, 4.2.1.91). Catalysed by cyclohexadienyl dehydratase: pheC; chorismate mutase / prephenate dehydratase: pheA.
Starch <=> D-Glucose 1-phosphate. Starch + Orthophosphate <=> Amylose + D-Glucose 1-phosphate (R02111, EC 2.4.1.1). Catalysed by 4-alpha-glucanotransferase: malQ (ACS15_5651).
D-Glucose 1-phosphate <=> D-Glucose 6-phosphate (R08639, EC 5.4.2.2). Catalysed by phosphomannomutase / phosphoglucomutase: ACS15_0778.
Thiosulfate <=> Tetrathionate. 2 Thiosulfate + 2 Ferricytochrome c <=> Tetrathionate + 2 Ferrocytochrome c (R00029, EC 1.8.2.2). Catalysed by thiosulfate dehydrogenase: ACS15_0428.
UDP-N-acetyl-alpha-D-glucosamine <=> UDP-N-acetyl-D-mannosamine (R00420, EC 5.1.3.14). Catalysed by UDP-N-acetylglucosamine 2-epimerase (non-hydrolysing): ACS15_4150, ACS15_4961.
Hexadecanoic acid <=> Palmitoyl-CoA. ATP + Hexadecanoic acid + CoA <=> AMP + Palmitoyl-CoA + Diphosphate (R01280, EC 6.2.1.3). Catalysed by long-chain-fatty-acid---CoA ligase: ACS15_0175, ACS15_0549, ACS15_0964, ACS15_3158, ACS15_3830, ACS15_5721.
Ubiquinone + NADH + H+ => Ubiquinol + NAD+. Ubiquinone + NADH + H+ + 4 H+ <=> Ubiquinol + NAD+ + 4 H+ (R11945, EC 7.1.1.2). Catalysed by NADH-quinone oxidoreductase subunit A: ACS15_1102; NADH-quinone oxidoreductase subunit B: ACS15_1103; NADH-quinone oxidoreductase subunit C: nuoC (ACS15_1104); NADH-quinone oxidoreductase subunit D: nuoD (ACS15_1105); NADH-quinone oxidoreductase subunit E: nuoE (ACS15_1106); NADH-quinone oxidoreductase subunit F: nuoF (ACS15_1107); NADH-quinone oxidoreductase subunit G: nuoG (ACS15_1108); NADH-quinone oxidoreductase subunit H: ACS15_1109; NADH-quinone oxidoreductase subunit I: ACS15_1110; NADH-quinone oxidoreductase subunit J: ACS15_1111; NADH-quinone oxidoreductase subunit K: ACS15_1112; NADH-quinone oxidoreductase subunit L: ACS15_1113; NADH-quinone oxidoreductase subunit M: ACS15_1114; NADH-quinone oxidoreductase subunit N: ACS15_1115.
D-Ribose 5-phosphate <=> 5-Phospho-alpha-D-ribose 1-diphosphate. ATP + D-Ribose 5-phosphate <=> AMP + 5-Phospho-alpha-D-ribose 1-diphosphate (R01049, EC 2.7.6.1). Catalysed by ribose-phosphate pyrophosphokinase: ACS15_0358, ACS15_4581.
Thiosulfate <=> Sulfate. Thiosulfate + 5 H2O + 8 Ferricytochrome c <=> 2 Sulfate + 8 Ferrocytochrome c + 10 H+ (R10151). Catalysed by L-cysteine S-thiosulfotransferase: soxA (ACS15_3552); L-cysteine S-thiosulfotransferase: ACS15_3551; S-sulfosulfanyl-L-cysteine sulfohydrolase: ACS15_3549; sulfur-oxidizing protein SoxY: ACS15_3555, ACS15_4566; sulfur-oxidizing protein SoxZ: ACS15_3554.
Hydrogen sulfide <=> Sulfur. Hydrogen sulfide + 2 Ferricytochrome c <=> Sulfur + 2 Ferrocytochrome c + 2 H+ (R09499, EC 1.8.2.3). Catalysed by sulfide dehydrogenase [flavocytochrome c] flavoprotein chain: fccB (ACS15_3558); cytochrome subunit of sulfide dehydrogenase: ACS15_3559.
2-Oxoadipate <=> Glutaryl-CoA. 2-Oxoadipate + CoA + NAD+ <=> Glutaryl-CoA + CO2 + NADH + H+ (R01933, EC 1.2.1.-). Catalysed by dihydrolipoyl dehydrogenase: ACS15_1537, ACS15_2101; 2-oxoglutarate dehydrogenase E2 component (dihydrolipoamide succinyltransferase): sucB.
3-Dehydroshikimate <=> 3,4-Dihydroxybenzoate. 3-Dehydroshikimate <=> 3,4-Dihydroxybenzoate + H2O (R01627, EC 4.2.1.118). Catalysed by 3-dehydroshikimate dehydratase: ACS15_4251.
Cadaverine <=> N-Hydroxycadaverine. Cadaverine + FADH2 + Oxygen <=> N-Hydroxycadaverine + FAD + H2O (R13598, EC 1.14.13.-). Catalysed by putrescine/cadaverine/1,3-diaminopropane N-hydroxylase: ACS15_1611.
Malonyl-[acyl-carrier protein] + Hexadecanoyl-[acp] <=> 3-Oxostearoyl-[acp]. Hexadecanoyl-[acp] + Malonyl-[acyl-carrier protein] <=> 3-Oxostearoyl-[acp] + Acyl-carrier protein + CO2 (R07762, EC 2.3.1.179, 2.3.1.41). Catalysed by 3-oxoacyl-[acyl-carrier-protein] synthase I: ACS15_0415; 3-oxoacyl-[acyl-carrier-protein] synthase II: fabF.
3-Oxostearoyl-[acp] <=> (3R)-3-Hydroxyoctadecanoyl-[acyl-carrier protein]. 3-Oxostearoyl-[acp] + NADPH + H+ <=> (3R)-3-Hydroxyoctadecanoyl-[acyl-carrier protein] + NADP+ (R07763, EC 1.1.1.100). Catalysed by 3-oxoacyl-[acyl-carrier protein] reductase: ACS15_0552, ACS15_1001, fabG, ACS15_2594, ACS15_5129, ACS15_5193.
(3R)-3-Hydroxyoctadecanoyl-[acyl-carrier protein] <=> (2E)-Octadecenoyl-[acp]. (3R)-3-Hydroxyoctadecanoyl-[acyl-carrier protein] <=> (2E)-Octadecenoyl-[acp] + H2O (R07764, EC 2.3.1.-, 4.2.1.-). Catalysed by 3-hydroxyacyl-[acyl-carrier-protein] dehydratase: fabZ.
(2E)-Octadecenoyl-[acp] <=> Octadecanoyl-[acyl-carrier protein]. (2E)-Octadecenoyl-[acp] + NADH + H+ <=> Octadecanoyl-[acyl-carrier protein] + NAD+ (R07765, EC 1.3.1.9). Catalysed by enoyl-[acyl-carrier protein] reductase I: fabI.
Retinol <=> Retinal. Retinol + NAD+ <=> Retinal + NADH + H+ (R02124, EC 1.1.1.1). Catalysed by S-(hydroxymethyl)glutathione dehydrogenase / alcohol dehydrogenase: ACS15_0649; alcohol dehydrogenase, propanol-preferring: ACS15_4597.
CoA <=> Acyl-carrier protein. CoA + Apo-[acyl-carrier protein] <=> Adenosine 3',5'-bisphosphate + Acyl-carrier protein (R01625, EC 2.7.8.7). Catalysed by holo-[acyl-carrier protein] synthase: acpS (ACS15_2331).
Butanoyl-CoA <=> Acetoacetyl-CoA. Butanoyl-CoA + Acetoacetate <=> Butanoic acid + Acetoacetyl-CoA (R01365, EC 2.8.3.9). Catalysed by acetate CoA/acetoacetate CoA-transferase alpha subunit: ACS15_5794; acetate CoA/acetoacetate CoA-transferase beta subunit: ACS15_5793.
Acetoacetyl-CoA <=> Acetoacetate. Succinyl-CoA + Acetoacetate <=> Succinate + Acetoacetyl-CoA (R00410, EC 2.8.3.5). Catalysed by 3-oxoacid CoA-transferase subunit A: ACS15_1492; 3-oxoacid CoA-transferase subunit B: ACS15_1493.
Acetoacetyl-CoA <=> Acetoacetate. ATP + Acetoacetate + CoA <=> AMP + Diphosphate + Acetoacetyl-CoA (R01357, EC 6.2.1.16). Catalysed by acetoacetyl-CoA synthetase: ACS15_0808.
Acetoacetyl-CoA <=> Acetoacetate. Acetoacetyl-CoA + Acetate <=> Acetoacetate + Acetyl-CoA (R01359, EC 2.8.3.8). Catalysed by acetate CoA/acetoacetate CoA-transferase alpha subunit: ACS15_5794; acetate CoA/acetoacetate CoA-transferase beta subunit: ACS15_5793.
Acetoacetyl-CoA <=> (S)-3-Hydroxybutanoyl-CoA. (S)-3-Hydroxybutanoyl-CoA + NADP+ <=> Acetoacetyl-CoA + NADPH + H+ (R01976, EC 1.1.1.157). Catalysed by 3-hydroxybutyryl-CoA dehydrogenase: ACS15_0148, ACS15_1152.
(S)-3-Hydroxybutanoyl-CoA <=> (R)-3-Hydroxybutanoyl-CoA (R03276, EC 5.1.2.3). Catalysed by 3-hydroxyacyl-CoA dehydrogenase / enoyl-CoA hydratase / 3-hydroxybutyryl-CoA epimerase: ACS15_5402.
(R)-3-Hydroxybutanoyl-CoA <=> Poly-beta-hydroxybutyrate. n (R)-3-Hydroxybutanoyl-CoA <=> Poly-beta-hydroxybutyrate + n CoA (R04254, EC 2.3.1.304). Catalysed by poly[(R)-3-hydroxyalkanoate] polymerase subunit PhaC: phbC (ACS15_1569), ACS15_4577.
Poly-beta-hydroxybutyrate <=> (R)-3-((R)-3-Hydroxybutanoyloxy)butanoate. Poly-beta-hydroxybutyrate + H2O <=> Poly[(R)-3-hydroxybutanoate]x + (R)-3-((R)-3-Hydroxybutanoyloxy)butanoate (R05118, EC 3.1.1.75). Catalysed by poly(3-hydroxybutyrate) depolymerase: ACS15_1706, ACS15_2392, ACS15_5354.
(R)-3-((R)-3-Hydroxybutanoyloxy)butanoate <=> (R)-3-Hydroxybutanoate. (R)-3-((R)-3-Hydroxybutanoyloxy)butanoate + H2O <=> 2 (R)-3-Hydroxybutanoate (R00048, EC 3.1.1.22). Catalysed by hydroxybutyrate-dimer hydrolase: phaZ2 (ACS15_2033).
3-Oxopropanoate <=> beta-Alanine. L-Alanine + 3-Oxopropanoate <=> Pyruvate + beta-Alanine (R00907, EC 2.6.1.18). Catalysed by beta-alanine--pyruvate transaminase: ACS15_4218.
3-Oxopropanoate <=> beta-Alanine. beta-Alanine + 2-Oxoglutarate <=> 3-Oxopropanoate + L-Glutamate (R00908, EC 2.6.1.19). Catalysed by 4-aminobutyrate aminotransferase: gabT.
Propanoyl-CoA <=> Propanoyl phosphate. Propanoyl-CoA + Orthophosphate <=> Propanoyl phosphate + CoA (R00921, EC 2.3.1.8). Catalysed by phosphate acetyltransferase: ACS15_4571.
Propanoyl-CoA <=> 2-Methylacetoacetyl-CoA. Propanoyl-CoA + Acetyl-CoA <=> CoA + 2-Methylacetoacetyl-CoA (R00927, EC 2.3.1.16). Catalysed by acetyl-CoA acyltransferase: ACS15_0471, ACS15_1344, ACS15_1672, ACS15_4372, ACS15_4378.
Propanoyl-CoA <=> Enzyme N6-(S-propyldihydrolipoyl)lysine. Propanoyl-CoA + Enzyme N6-(dihydrolipoyl)lysine <=> CoA + Enzyme N6-(S-propyldihydrolipoyl)lysine (R10998, EC 2.3.1.168). Catalysed by 2-oxoisovalerate dehydrogenase E2 component (dihydrolipoyl transacylase): ACS15_1710.
2,5-Dichloro-4-oxohex-2-enedioate <=> 2,5-Dichloro-carboxymethylenebut-2-en-4-olide. 2,5-Dichloro-carboxymethylenebut-2-en-4-olide + H2O <=> 2,5-Dichloro-4-oxohex-2-enedioate (R06835, EC 3.1.1.45). Catalysed by carboxymethylenebutenolidase: ACS15_0942.
L-Glutamate <=> L-Glutamine. L-Glutamine + H2O <=> L-Glutamate + Ammonia (R00256, EC 6.3.5.5). Catalysed by carbamoyl-phosphate synthase large subunit: carB; carbamoyl-phosphate synthase small subunit: carA.
L-Glutamate <=> D-Glutamate (R00260, EC 5.1.1.3). Catalysed by glutamate racemase: murI (ACS15_1218).
2-Oxoglutarate <=> L-Glutamate. 2 L-Glutamate + NADP+ <=> L-Glutamine + 2-Oxoglutarate + NADPH + H+ (R00114, EC 1.4.1.13). Catalysed by glutamate synthase (NADPH) large chain: ACS15_3325; glutamate synthase (NADPH) small chain: gltD.
L-Glutamate <=> (S)-1-Pyrroline-5-carboxylate. (S)-1-Pyrroline-5-carboxylate + NAD+ + 2 H2O <=> L-Glutamate + NADH + H+ (R00707, EC 1.2.1.88). Catalysed by RHH-type transcriptional regulator, proline utilization regulon repressor / proline dehydrogenase / delta 1-pyrroline-5-carboxylate dehydrogenase: ACS15_3598.
2-Oxoglutarate <=> L-Glutamate. L-Glutamate + NAD+ + H2O <=> 2-Oxoglutarate + Ammonia + NADH + H+ (R00243, EC 1.4.1.2, 1.4.1.3). Catalysed by glutamate dehydrogenase (NAD(P)+): ACS15_0483; glutamate dehydrogenase: ACS15_5236.
Glyoxylate <=> 2-Hydroxy-3-oxopropanoate. 2 Glyoxylate <=> 2-Hydroxy-3-oxopropanoate + CO2 (R00013, EC 4.1.1.47). Catalysed by tartronate-semialdehyde synthase: gcl (ACS15_3577).
Glyoxylate <=> Glycolate. Glycolate + NADP+ <=> Glyoxylate + NADPH + H+ (R00465, EC 1.1.1.79). Catalysed by glyoxylate/hydroxypyruvate/2-ketogluconate reductase: ACS15_2366; glyoxylate/hydroxypyruvate reductase: ACS15_0181, ACS15_4111.
(4R)-4-Hydroxy-2-oxoglutarate <=> L-erythro-4-Hydroxyglutamate. L-erythro-4-Hydroxyglutamate + 2-Oxoglutarate <=> (4R)-4-Hydroxy-2-oxoglutarate + L-Glutamate (R05052, EC 2.6.1.1). Catalysed by aspartate aminotransferase: ACS15_0697, ACS15_5776; aspartate aminotransferase: ACS15_0804.
L-erythro-4-Hydroxyglutamate <=> L-1-Pyrroline-3-hydroxy-5-carboxylate. L-1-Pyrroline-3-hydroxy-5-carboxylate + NAD+ + 2 H2O <=> L-erythro-4-Hydroxyglutamate + NADH + H+ (R04444, EC 1.2.1.88). Catalysed by RHH-type transcriptional regulator, proline utilization regulon repressor / proline dehydrogenase / delta 1-pyrroline-5-carboxylate dehydrogenase: ACS15_3598.
L-erythro-4-Hydroxyglutamate <=> L-1-Pyrroline-3-hydroxy-5-carboxylate. L-1-Pyrroline-3-hydroxy-5-carboxylate + NADP+ + 2 H2O <=> L-erythro-4-Hydroxyglutamate + NADPH + H+ (R04445, EC 1.2.1.88). Catalysed by RHH-type transcriptional regulator, proline utilization regulon repressor / proline dehydrogenase / delta 1-pyrroline-5-carboxylate dehydrogenase: ACS15_3598.
L-erythro-4-Hydroxyglutamate <=> L-4-Hydroxyglutamate semialdehyde. L-erythro-4-Hydroxyglutamate + NADH + H+ <=> L-4-Hydroxyglutamate semialdehyde + NAD+ + H2O (R05051, EC 1.2.1.88). Catalysed by RHH-type transcriptional regulator, proline utilization regulon repressor / proline dehydrogenase / delta 1-pyrroline-5-carboxylate dehydrogenase: ACS15_3598.
(4R)-4-Hydroxy-2-oxoglutarate <=> L-erythro-4-Hydroxyglutamate. D-Aspartate + (4R)-4-Hydroxy-2-oxoglutarate <=> Oxaloacetate + L-erythro-4-Hydroxyglutamate (R05053, EC 2.6.1.21). Catalysed by D-alanine transaminase: ACS15_4646.
Glyoxylate <=> Glycolate. Glycolate + Acceptor <=> Glyoxylate + Reduced acceptor (R00476, EC 1.1.99.14). Catalysed by glycolate dehydrogenase FAD-linked subunit: ACS15_2919; glycolate dehydrogenase FAD-binding subunit: ACS15_2921; glycolate dehydrogenase iron-sulfur subunit: ACS15_2922.
Glycolaldehyde <=> Glycolate. Glycolaldehyde + NAD+ + H2O <=> Glycolate + NADH + H+ (R01333, EC 1.2.1.21). Catalysed by lactaldehyde dehydrogenase / glycolaldehyde dehydrogenase: ACS15_3979.
Hydroxypyruvate <=> 2-Hydroxy-3-oxopropanoate (R01394, EC 5.3.1.22). Catalysed by hydroxypyruvate isomerase: hyi (ACS15_3578).
Glycine <=> L-2-Amino-3-oxobutanoic acid. Acetyl-CoA + Glycine <=> CoA + L-2-Amino-3-oxobutanoic acid (R00371, EC 2.3.1.29). Catalysed by glycine C-acetyltransferase: kbl (ACS15_5249).
Glycine <=> L-Threonine. L-Threonine <=> Glycine + Acetaldehyde (R00751, EC 4.1.2.48). Catalysed by threonine aldolase: ltaE (ACS15_2551).
Acetate <=> Acetyl adenylate. ATP + Acetate <=> Diphosphate + Acetyl adenylate (R00316, EC 6.2.1.1). Catalysed by acetyl-CoA synthetase: acs, ACS15_4031, ACS15_5715.
Acetyl adenylate <=> Acetyl-CoA. Acetyl adenylate + CoA <=> AMP + Acetyl-CoA (R00236, EC 6.2.1.1). Catalysed by acetyl-CoA synthetase: acs, ACS15_4031, ACS15_5715.
Acetaldehyde <=> Acetate. Acetaldehyde + NAD+ + H2O <=> Acetate + NADH + H+ (R00710, EC 1.2.1.3). Catalysed by aldehyde dehydrogenase (NAD+): ACS15_1782, ACS15_2593.
Acetaldehyde <=> Acetate. Acetaldehyde + NADP+ + H2O <=> Acetate + NADPH + H+ (R00711, EC 1.2.1.-). Catalysed by aldehyde dehydrogenase: ACS15_4565.
Acetaldehyde <=> Phosphonoacetaldehyde. Phosphonoacetaldehyde + H2O <=> Acetaldehyde + Orthophosphate (R00747, EC 3.11.1.1). Catalysed by phosphonoacetaldehyde hydrolase: phnX (ACS15_4485).
alpha-D-Ribose 1-methylphosphonate 5-triphosphate <=> alpha-D-Ribose 1-methylphosphonate 5-phosphate. alpha-D-Ribose 1-methylphosphonate 5-triphosphate + H2O <=> alpha-D-Ribose 1-methylphosphonate 5-phosphate + Diphosphate (R10186, EC 3.6.1.63). Catalysed by alpha-D-ribose 1-methylphosphonate 5-triphosphate diphosphatase: ACS15_0625.
(S)-Lactate <=> Lactoyl-CoA. Lactoyl-CoA + Propanoate <=> (S)-Lactate + Propanoyl-CoA (R01449, EC 2.8.3.1). Catalysed by propionate CoA-transferase: ACS15_0467, ACS15_4732.
Methylglyoxal <=> Pyruvate. Methylglyoxal + NAD+ + H2O <=> Pyruvate + NADH + H+ (R00203, EC 1.2.1.22). Catalysed by lactaldehyde dehydrogenase / glycolaldehyde dehydrogenase: ACS15_3979.
Pyruvate <=> (R)-Lactate. (R)-Lactate + 2 Ferricytochrome c <=> Pyruvate + 2 Ferrocytochrome c + 2 H+ (R00197, EC 1.1.2.4). Catalysed by D-lactate dehydrogenase (cytochrome): ACS15_2917.
Acetyl phosphate <=> Acetate. Acetyl phosphate + H2O <=> Acetate + Orthophosphate (R00317, EC 3.6.1.7). Catalysed by acylphosphatase: ACS15_3678.
Pyruvate <=> Acetyl-CoA. Pyruvate + CoA + NAD+ <=> Acetyl-CoA + CO2 + NADH + H+ (R00209, EC 1.2.1.104). Catalysed by pyruvate dehydrogenase E1 component: aceE (ACS15_1534); dihydrolipoyl dehydrogenase: ACS15_1537, ACS15_2101; pyruvate dehydrogenase E2 component (dihydrolipoyllysine-residue acetyltransferase): aceF (ACS15_1535).
Pyruvate <=> (R)-Lactate. (R)-Lactate + NAD+ <=> Pyruvate + NADH + H+ (R00704, EC 1.1.1.28). Catalysed by D-lactate dehydrogenase: ACS15_3513.
